KBase model GCF_000827125.1: Lipopolysaccharide Biosynthesis / Recycling
Organism: Geoalkalibacter subterraneus
10 reactions and 2 genes.
The model file names no subsystems; reactions are grouped by the subsystem or pathway that their identifiers have in BiGG, VMH, KEGG or MetaCyc, so a group may be only a fragment of its pathway.

1. LPS heptose kinase I (LPS core synthesis) (rxn08708_c0)
   ATP + heptosyl-heptosyl-kdo2-lipidA ⇌ ADP + 4 H+ + phospho-heptosyl-heptosyl-kdo2-lipidA  (cytosol)
   Genes: GSUB_RS10380

2. heptosyltransferase III (LPS core synthesis) (rxn08712_c0)
   ADP-L-glycero-D-manno-heptose + phospho-heptosyl-heptosyl-kdo2-lipidA → ADP + heptosyl-phospho-heptosyl-heptosyl-kdo2-lipidA  (cytosol)

3. LPS heptose kinase II (LPS core synthesis) (rxn08709_c0)
   ATP + heptosyl-phospho-heptosyl-heptosyl-kdo2-lipidA → ADP + H+ + phospho-heptosyl-phospho-heptosyl-heptosyl-kdo2-lipidA  (cytosol)

4. 3-deoxy-D-manno-octulosonic acid transferase III (LPS core biosynthesis) (rxn08954_c0)
   CMP-KDO + phospho-heptosyl-phospho-heptosyl-heptosyl-kdo2-lipidA → CMP + H+ + kdo-phospho-heptosyl-phospho-heptosyl-heptosyl-kdo2-lipidA  (cytosol)

5. rhamnosyltransferase I (LPS core biosynthesis) (rxn09225_c0)
   4 H+ + dTDP-rhamnose + kdo-phospho-heptosyl-phospho-heptosyl-heptosyl-kdo2-lipidA → dTDP + inner core oligosaccharide lipid A  (cytosol)

6. glucosyltransferase I (LPS core synthesis) (rxn08618_c0)
   UDP-glucose + inner core oligosaccharide lipid A ⇌ UDP + 4 H+ + glucosyl-inner core oligosaccharide lipid A  (cytosol)
   Genes: GSUB_RS10385

7. galactosyltransferase I (LPS core synthesis) (rxn08583_c0)
   UDP-glucose + glucosyl-inner core oligosaccharide lipid A → UDP + galactosyl-glucosyl-inner core oligosaccharide lipid A  (cytosol)

8. glucosyltransferase II (LPS core synthesis) (rxn08619_c0)
   UDP-glucose + galactosyl-glucosyl-inner core oligosaccharide lipid A → UDP + glucosyl-galactosyl-glucosyl-inner core oligosaccharide lipid A  (cytosol)

9. glucosyltransferase III (LPS core synthesis) (rxn08620_c0)
   UDP-glucose + glucosyl-galactosyl-glucosyl-inner core oligosaccharide lipid A → UDP + glucosyl-glucosyl-galactosyl-glucosyl-inner core oligosaccharide lipid A  (cytosol)

10. heptosyltransferase IV (LPS core synthesis) (rxn08713_c0)
   ADP-L-glycero-D-manno-heptose + glucosyl-glucosyl-galactosyl-glucosyl-inner core oligosaccharide lipid A → ADP + core oligosaccharide lipid A  (cytosol)